Glycerophospholipid metabolism in Escherichia coli str K 12 substr DH10B (part 2 of 2)
Subsystem of AGORA2 Escherichia coli str K 12 substr DH10B, a genome-scale metabolic model of Escherichia coli str K 12 substr DH10B, version 2.01. It holds 190 reactions and 29 genes.

98. anteisoheptadecanoyl-CDPdiacylglycerolsn-glycerol-3-phosphate 3-phosphatidyltransferase (PGSAAI17), EC 2.7.8.5
   CDP-1,2-dianteisoheptadecanoylglycerol (14-methyl-hexadecanoyl, anteiso-C17) + Glycerol 3-phosphate => CMP + H+ + Phosphatidylglycerophosphate (14-methyl-hexadecanoyl, anteiso-C17)  (cytosol)
   Genes: ECDH10B_RS07880 or ECDH10B_RS10510
   MetaNetX MNXR28717

99. anteisoheptadecanoyl-Phosphatidylglycerophosphate phosphohydrolase (PGPPAI17), EC 3.1.3.27
   H2O + Phosphatidylglycerophosphate (14-methyl-hexadecanoyl, anteiso-C17) => Phosphatidylglycerol (14-methyl-hexadecanoyl, anteiso-C17) + phosphate  (cytosol)
   Genes: ECDH10B_RS01925 or ECDH10B_RS07180
   MetaNetX MNXR28723

100. anteisoheptadecanoyl-CDPdiacylglycerol-serine O-phosphatidyltransferase (PSSAAI17), EC 2.7.8.8
   CDP-1,2-dianteisoheptadecanoylglycerol (14-methyl-hexadecanoyl, anteiso-C17) + L-serine => CMP + H+ + Phosphatidylserine (14-methyl-hexadecanoyl, anteiso-C17)  (cytosol)
   Genes: ECDH10B_RS14015
   MetaNetX MNXR28684

101. anteisoheptadecanoyl-phosphatidylserine decarboxylase (PSDAI17), EC 4.1.1.65
   H+ + Phosphatidylserine (14-methyl-hexadecanoyl, anteiso-C17) => CO2 + Phosphatidylethanolamine (14-methyl-hexadecanoyl, anteiso-C17)  (cytosol)
   Genes: ECDH10B_RS22220
   MetaNetX MNXR28690

102. isotetradecanoyl-glycerol-3-phosphate O-acyltransferase (G3PATI14), EC 2.3.1.15
   Glycerol 3-phosphate + H+ + fa1coa,Iso-C14:0 CoA Isotetradecanoyl-CoA => 1-isotetradecanoyl-sn-glycerol 3-phosphate (12-methyl-tridecanoyl, iso-C14) + CoA  (cytosol)
   Genes: ECDH10B_RS21575 or (ECDH10B_RS16445 and ECDH10B_RS05995)
   MetaNetX MNXR28664

103. isotetradecanoyl-1-acylglycerol-3-phosphate O-acyltransferase (ACOAAGPATI14), EC 2.3.1.51
   1-isotetradecanoyl-sn-glycerol 3-phosphate (12-methyl-tridecanoyl, iso-C14) + fa1coa,Iso-C14:0 CoA Isotetradecanoyl-CoA => CoA + H+ + 1,2-diisotetradecanoyl-sn-glycerol 3-phosphate (12-methyl-tridecanoyl, iso-C14)  (cytosol)
   Genes: ECDH10B_RS16220
   MetaNetX MNXR28673

104. isotetradecanoyl-phosphatidate cytidylyltransferase (DASYNI14), EC 2.7.7.41
   CTP + H+ + 1,2-diisotetradecanoyl-sn-glycerol 3-phosphate (12-methyl-tridecanoyl, iso-C14) => CDP-1,2-diisotetradecanoylglycerol (12-methyl-tridecanoyl, iso-C14) + Diphosphate  (cytosol)
   Genes: ECDH10B_RS00780 or ECDH10B_RS07885
   MetaNetX MNXR80503

105. isotetradecanoyl-CDPdiacylglycerolsn-glycerol-3-phosphate 3-phosphatidyltransferase (PGSAI14), EC 2.7.8.5
   CDP-1,2-diisotetradecanoylglycerol (12-methyl-tridecanoyl, iso-C14) + Glycerol 3-phosphate => CMP + H+ + Phosphatidylglycerophosphate (12-methyltridecanoyl, iso-C14)  (cytosol)
   Genes: ECDH10B_RS10510 or ECDH10B_RS07880
   MetaNetX MNXR28718

106. isotetradecanoyl-Phosphatidylglycerophosphate phosphohydrolase (PGPPI14), EC 3.1.3.27
   H2O + Phosphatidylglycerophosphate (12-methyltridecanoyl, iso-C14) => Phosphatidylglycerol (12-methyltridecanoyl, iso-C14) + phosphate  (cytosol)
   Genes: ECDH10B_RS01925 or ECDH10B_RS07180
   MetaNetX MNXR28724

107. isotetradecanoyl-CDPdiacylglycerol-serine O-phosphatidyltransferase (PSSAI14), EC 2.7.8.8
   CDP-1,2-diisotetradecanoylglycerol (12-methyl-tridecanoyl, iso-C14) + L-serine => CMP + H+ + Phosphatidylserine (12-methyl-tridecanoyl, iso-C14)  (cytosol)
   Genes: ECDH10B_RS14015
   MetaNetX MNXR28685

108. isotetradecanoyl-phosphatidylserine decarboxylase (PSDI14), EC 4.1.1.65
   H+ + Phosphatidylserine (12-methyl-tridecanoyl, iso-C14) => CO2 + Phosphatidylethanolamine (12-methyl-tridecanoyl, iso-C14)  (cytosol)
   Genes: ECDH10B_RS22220
   MetaNetX MNXR28691

109. isopentadecanoyl-glycerol-3-phosphate O-acyltransferase (G3PATI15), EC 2.3.1.15
   Glycerol 3-phosphate + H+ + fa3coa,Iso-C15:0 CoA Isopentadecanoyl-CoA => 1-isopentadecanoyl-sn-glycerol 3-phosphate (13-methyl-tetradecanoyl, iso-C15) + CoA  (cytosol)
   Genes: ECDH10B_RS21575 or (ECDH10B_RS16445 and ECDH10B_RS05995)
   MetaNetX MNXR28665

110. isopentadecanoyl-1-acylglycerol-3-phosphate O-acyltransferase (ACOAAGPATI15), EC 2.3.1.51
   1-isopentadecanoyl-sn-glycerol 3-phosphate (13-methyl-tetradecanoyl, iso-C15) + fa3coa,Iso-C15:0 CoA Isopentadecanoyl-CoA => CoA + H+ + 1,2-diisopentadecanoyl-sn-glycerol 3-phosphate (13-methyl-tetradecanoyl, iso-C15)  (cytosol)
   Genes: ECDH10B_RS16220
   MetaNetX MNXR28674

111. isopentadecanoyl-phosphatidate cytidylyltransferase (DASYNI15), EC 2.7.7.41
   CTP + H+ + 1,2-diisopentadecanoyl-sn-glycerol 3-phosphate (13-methyl-tetradecanoyl, iso-C15) => CDP-1,2-diisopentadecanoylglycerol (13-methyl-tetradecanoyl, iso-C15) + Diphosphate  (cytosol)
   Genes: ECDH10B_RS07885 or ECDH10B_RS00780
   MetaNetX MNXR80504

112. isopentadecanoyl-CDPdiacylglycerolsn-glycerol-3-phosphate 3-phosphatidyltransferase (PGSAI15), EC 2.7.8.5
   CDP-1,2-diisopentadecanoylglycerol (13-methyl-tetradecanoyl, iso-C15) + Glycerol 3-phosphate => CMP + H+ + Phosphatidylglycerophosphate (13-methyltetradecanoyl, iso-C15)  (cytosol)
   Genes: ECDH10B_RS07880 or ECDH10B_RS10510
   MetaNetX MNXR28719

113. isopentadecanoyl-Phosphatidylglycerophosphate phosphohydrolase (PGPPI15), EC 3.1.3.27
   H2O + Phosphatidylglycerophosphate (13-methyltetradecanoyl, iso-C15) => Phosphatidylglycerol (13-methyltetradecanoyl, iso-C15) + phosphate  (cytosol)
   Genes: ECDH10B_RS01925 or ECDH10B_RS07180
   MetaNetX MNXR28725

114. isopentadecanoyl-CDPdiacylglycerol-serine O-phosphatidyltransferase (PSSAI15), EC 2.7.8.8
   CDP-1,2-diisopentadecanoylglycerol (13-methyl-tetradecanoyl, iso-C15) + L-serine => CMP + H+ + Phosphatidylserine (13-methyl-tetradecanoyl, iso-C15)  (cytosol)
   Genes: ECDH10B_RS14015
   MetaNetX MNXR28686

115. isopentadecanoyl-phosphatidylserine decarboxylase (PSDI15), EC 4.1.1.65
   H+ + Phosphatidylserine (13-methyl-tetradecanoyl, iso-C15) => CO2 + Phosphatidylethanolamine (13-methyl-tetradecanoyl, iso-C15)  (cytosol)
   Genes: ECDH10B_RS22220
   MetaNetX MNXR28692

116. isohexadecanoyl-glycerol-3-phosphate O-acyltransferase (G3PATI16), EC 2.3.1.15
   Glycerol 3-phosphate + H+ + fa6coa,Iso-C16:0 CoA Isohexadecanoyl-CoA => 1-isohexadecanoyl-sn-glycerol 3-phosphate (14-methyl-pentadecanoyl, iso-C16) + CoA  (cytosol)
   Genes: ECDH10B_RS21575 or (ECDH10B_RS05995 and ECDH10B_RS16445)
   MetaNetX MNXR28667

117. isohexadecanoyl-1-acylglycerol-3-phosphate O-acyltransferase (ACOAAGPATI16), EC 2.3.1.51
   1-isohexadecanoyl-sn-glycerol 3-phosphate (14-methyl-pentadecanoyl, iso-C16) + fa6coa,Iso-C16:0 CoA Isohexadecanoyl-CoA => CoA + H+ + 1,2-diisohexadecanoyl-sn-glycerol 3-phosphate (14-methyl-pentadecanoyl, iso-C16)  (cytosol)
   Genes: ECDH10B_RS16220
   MetaNetX MNXR28676

118. isohexadecanoyl-phosphatidate cytidylyltransferase (DASYNI16), EC 2.7.7.41
   CTP + H+ + 1,2-diisohexadecanoyl-sn-glycerol 3-phosphate (14-methyl-pentadecanoyl, iso-C16) => CDP-1,2-diisohexadecanoylglycerol (14-methyl-pentadecanoyl, iso-C16) + Diphosphate  (cytosol)
   Genes: ECDH10B_RS00780 or ECDH10B_RS07885
   MetaNetX MNXR80506

119. isohexadecanoyl-CDPdiacylglycerolsn-glycerol-3-phosphate 3-phosphatidyltransferase (PGSAI16), EC 2.7.8.5
   CDP-1,2-diisohexadecanoylglycerol (14-methyl-pentadecanoyl, iso-C16) + Glycerol 3-phosphate => CMP + H+ + Phosphatidylglycerophosphate (14-methylpentadecanoyl, iso-C16)  (cytosol)
   Genes: ECDH10B_RS07880 or ECDH10B_RS10510
   MetaNetX MNXR28721

120. isohexadecanoyl-Phosphatidylglycerophosphate phosphohydrolase (PGPPI16), EC 3.1.3.27
   H2O + Phosphatidylglycerophosphate (14-methylpentadecanoyl, iso-C16) => Phosphatidylglycerol (14-methylpentadecanoyl, iso-C16) + phosphate  (cytosol)
   Genes: ECDH10B_RS01925 or ECDH10B_RS07180
   MetaNetX MNXR28727

121. isohexadecanoyl-CDPdiacylglycerol-serine O-phosphatidyltransferase (PSSAI16), EC 2.7.8.8
   CDP-1,2-diisohexadecanoylglycerol (14-methyl-pentadecanoyl, iso-C16) + L-serine => CMP + H+ + Phosphatidylserine (14-methyl-pentadecanoyl, iso-C16)  (cytosol)
   Genes: ECDH10B_RS14015
   MetaNetX MNXR28688

122. isohexadecanoyl-phosphatidylserine decarboxylase (PSDI16), EC 4.1.1.65
   H+ + Phosphatidylserine (14-methyl-pentadecanoyl, iso-C16) => CO2 + Phosphatidylethanolamine (14-methyl-pentadecanoyl, iso-C16)  (cytosol)
   Genes: ECDH10B_RS22220
   MetaNetX MNXR28694

123. isoheptadecanoyl-glycerol-3-phosphate O-acyltransferase (G3PATI17), EC 2.3.1.15
   Glycerol 3-phosphate + fa11coa, Iso-C17:0 CoA Isoheptadecanoyl-CoA => 1-isoheptadecanoyl-sn-glycerol 3-phosphate (15-methyl-hexadecanoyl, iso-C17) + CoA  (cytosol)
   Genes: ECDH10B_RS21575 or (ECDH10B_RS16445 and ECDH10B_RS05995)
   MetaNetX MNXR28662

124. isoheptadecanoyl-1-acylglycerol-3-phosphate O-acyltransferase (ACOAAGPATI17), EC 2.3.1.51
   1-isoheptadecanoyl-sn-glycerol 3-phosphate (15-methyl-hexadecanoyl, iso-C17) + fa11coa, Iso-C17:0 CoA Isoheptadecanoyl-CoA => CoA + 1,2-diisoheptadecanoyl-sn-glycerol 3-phosphate (15-methyl-hexadecanoyl, iso-C17)  (cytosol)
   Genes: ECDH10B_RS16220
   MetaNetX MNXR28672

125. isoheptadecanoyl-phosphatidate cytidylyltransferase (DASYNI17), EC 2.7.7.41
   CTP + H+ + 1,2-diisoheptadecanoyl-sn-glycerol 3-phosphate (15-methyl-hexadecanoyl, iso-C17) => CDP-1,2-diisoheptadecanoylglycerol (15-methyl-hexadecanoyl, iso-C17) + Diphosphate  (cytosol)
   Genes: ECDH10B_RS00780 or ECDH10B_RS07885
   MetaNetX MNXR80501

126. isoheptadecanoyl-CDPdiacylglycerolsn-glycerol-3-phosphate 3-phosphatidyltransferase (PGSAI17), EC 2.7.8.5
   CDP-1,2-diisoheptadecanoylglycerol (15-methyl-hexadecanoyl, iso-C17) + Glycerol 3-phosphate => CMP + H+ + Phosphatidylglycerophosphate (15-methyl-hexadecanoyl, iso-C17)  (cytosol)
   Genes: ECDH10B_RS07880 or ECDH10B_RS10510
   MetaNetX MNXR28716

127. isoheptadecanoyl-Phosphatidylglycerophosphate phosphohydrolase (PGPPI17), EC 3.1.3.27
   H2O + Phosphatidylglycerophosphate (15-methyl-hexadecanoyl, iso-C17) => Phosphatidylglycerol (15-methyl-hexadecanoyl, iso-C17) + phosphate  (cytosol)
   Genes: ECDH10B_RS01925 or ECDH10B_RS07180
   MetaNetX MNXR28722

128. isoheptadecanoyl-CDPdiacylglycerol-serine O-phosphatidyltransferase (PSSAI17), EC 2.7.8.8
   CDP-1,2-diisoheptadecanoylglycerol (15-methyl-hexadecanoyl, iso-C17) + L-serine => CMP + H+ + Phosphatidylserine (15-methyl-hexadecanoyl, iso-C17)  (cytosol)
   Genes: ECDH10B_RS14015
   MetaNetX MNXR28683

129. isoheptadecanoyl-phosphatidylserine decarboxylase (PSDI17), EC 4.1.1.65
   H+ + Phosphatidylserine (15-methyl-hexadecanoyl, iso-C17) => CO2 + Phosphatidylethanolamine (15-methyl-hexadecanoyl, iso-C17)  (cytosol)
   Genes: ECDH10B_RS22220
   MetaNetX MNXR28689

130. Glycerol-3-Phosphate Dehydrogenase (NAD) (G3PD1), EC 1.1.1.94
   Glycerol 3-phosphate + NAD+ <=> Dihydroxyacetone phosphate + H+ + NADH  (cytosol)
   Genes: ECDH10B_RS19295
   MetaNetX MNXR2438

131. Alkaline Phosphatase (ALKP), EC 3.1.3.1
   Dihydroxyacetone phosphate + H2O => glycerone + phosphate  (cytosol)
   Genes: ECDH10B_RS01745
   MetaNetX MNXR662

132. glycerol-3-phosphate dehydrogenase (NADP) (G3PD2), EC 1.1.1.94
   Glycerol 3-phosphate + NADP+ => Dihydroxyacetone phosphate + H+ + NADPH  (cytosol)
   Genes: ECDH10B_RS19295
   Rhea 11099; KEGG R00844; MetaNetX MNXR99877

133. glycerol-3-phosphate dehydrogenase (ubiquinone-8) (G3PD5), EC 1.1.99.5
   Glycerol 3-phosphate + Ubiquinone-8 => Dihydroxyacetone phosphate + Ubiquinol-8  (cytosol)
   Genes: ECDH10B_RS18300 or (ECDH10B_RS12215 and ECDH10B_RS12210)
   MetaNetX MNXR69074

134. glycerol-3-phosphate dehydrogenase (menaquinone-8) (G3PD6), EC 1.1.99.5
   Glycerol 3-phosphate + Menaquinone 8 => Dihydroxyacetone phosphate + Menaquinol 8  (cytosol)
   Genes: ECDH10B_RS18300 or (ECDH10B_RS12210 and ECDH10B_RS12215)
   MetaNetX MNXR26706

135. glycerol-3-phosphate dehydrogenase (demethylmenaquinone-8) (G3PD7), EC 1.1.99.5
   2-Demethylmenaquinone 8 + Glycerol 3-phosphate => 2-Demethylmenaquinol 8 + Dihydroxyacetone phosphate  (cytosol)
   Genes: ECDH10B_RS18300 or (ECDH10B_RS12210 and ECDH10B_RS12215)
   MetaNetX MNXR69075

136. glycerol 3 phosphate dehydrogenase FAD irreversible (G3PD8i)
   FAD + Glycerol 3-phosphate => Dihydroxyacetone phosphate + FADH2  (cytosol)
   Genes: ECDH10B_RS12215 or ECDH10B_RS18300 or ECDH10B_RS12210

137. Phosphatidylserine syntase (n-C14:0) (PSSA140), EC 2.7.8.8
   CDP-1,2-ditetradecanoylglycerol + L-serine => CMP + H+ + phosphatidylserine (ditetradecanoyl, n-C14:0)  (cytosol)
   Genes: ECDH10B_RS14015
   MetaNetX MNXR69813

138. Phosphatidylserine decarboxylase (n-C14:0) (PSD140), EC 4.1.1.65
   H+ + phosphatidylserine (ditetradecanoyl, n-C14:0) => CO2 + phosphatidylethanolamine (ditetradecanoyl, n-C14:0)  (cytosol)
   Genes: ECDH10B_RS22220
   MetaNetX MNXR69802

139. 6-carboxyhexanoate-CoA ligase (CHCOAL), EC 6.2.1.14
   ATP + CoA + Pimelate => AMP + Pimeloyl-CoA + Diphosphate  (cytosol)
   MetaNetX MNXR1141

140. diacylglycerol kinase (n-C12:0) (DAGK120), EC 2.7.1.107
   1,2-Diacyl-sn-glycerol (didodecanoyl, n-C12:0) + ATP => ADP + H+ + 1,2-didodecanoyl-sn-glycerol 3-phosphate  (cytosol)
   Genes: ECDH10B_RS21580
   MetaNetX MNXR94179

141. diacylglycerol kinase (n-C14:0) (DAGK140), EC 2.7.1.107
   1,2-Diacyl-sn-glycerol (ditetradecanoyl, n-C14:0) + ATP => ADP + H+ + 1,2-ditetradecanoyl-sn-glycerol 3-phosphate  (cytosol)
   Genes: ECDH10B_RS21580
   MetaNetX MNXR94180

142. diacylglycerol kinase (n-C14:1) (DAGK141), EC 2.7.1.107
   1,2-Diacyl-sn-glycerol (ditetradec-7-enoyl, n-C14:1) + ATP => ADP + H+ + 1,2-ditetradec-7-enoyl-sn-glycerol 3-phosphate  (cytosol)
   Genes: ECDH10B_RS21580
   MetaNetX MNXR94181

143. diacylglycerol kinase (n-C16:0) (DAGK160), EC 2.7.1.107
   1,2-Diacyl-sn-glycerol (dihexadecanoyl, n-C16:0) + ATP => ADP + H+ + 1,2-dihexadecanoyl-sn-glycerol 3-phosphate  (cytosol)
   Genes: ECDH10B_RS21580
   MetaNetX MNXR82117

144. diacylglycerol kinase (n-C16:1) (DAGK161), EC 2.7.1.107
   1,2-Diacyl-sn-glycerol (dihexadec-9-enoyl, n-C16:1) + ATP => ADP + H+ + 1,2-dihexadec-9-enoyl-sn-glycerol 3-phosphate  (cytosol)
   Genes: ECDH10B_RS21580
   MetaNetX MNXR94182

145. diacylglycerol kinase (n-C18:0) (DAGK180), EC 2.7.1.107
   1,2-Diacyl-sn-glycerol (dioctadecanoyl, n-C18:0) + ATP => ADP + H+ + 1,2-dioctadecanoyl-sn-glycerol 3-phosphate  (cytosol)
   Genes: ECDH10B_RS21580
   MetaNetX MNXR94183

146. diacylglycerol kinase (n-C18:1) (DAGK181), EC 2.7.1.107
   1,2-Diacyl-sn-glycerol (dioctadec-11-enoyl, n-C18:1) + ATP => ADP + H+ + 1,2-dioctadec-11-enoyl-sn-glycerol 3-phosphate  (cytosol)
   Genes: ECDH10B_RS21580
   MetaNetX MNXR94184

147. Glycerophosphodiester Phosphodiesterase (Glycerophosphocholine) (GPDDA1), EC 3.1.4.2, 3.1.4.46
   sn-Glycero-3-phosphocholine + H2O => Choline + Glycerol 3-phosphate + H+  (cytosol)
   Genes: ECDH10B_RS18405 or ECDH10B_RS12200
   Rhea 16064; KEGG R01030; MetaNetX MNXR100410

148. anteisoheptadecanoyl-Diacylglycerol kinase (IAHDGK), EC 2.7.1.107
   1,2-Dianteisoheptadecanoyl-sn-glycerol + ATP => ADP + H+ + 1,2-dianteisoheptadecanoyl-sn-glycerol 3-phosphate (14-methyl-hexadecanoyl, anteiso-C17)  (cytosol)
   Genes: ECDH10B_RS21580
   MetaNetX MNXR28711

149. anteisopentadecanoyl-Diacylglycerol kinase (IAPDGK), EC 2.7.1.107
   1,2-Dianteisopentadecanoyl-sn-glycerol + ATP => ADP + H+ + 1,2-dianteisopentadecanoyl-sn-glycerol 3-phosphate (12-methyl-tetradecanoyl, anteiso-C15)  (cytosol)
   Genes: ECDH10B_RS21580
   MetaNetX MNXR28714

150. isoheptadecanoyl-Diacylglycerol kinase (IHDGK), EC 2.7.1.107
   1,2-Diisoheptadecanoyl-sn-glycerol + ATP => ADP + H+ + 1,2-diisoheptadecanoyl-sn-glycerol 3-phosphate (15-methyl-hexadecanoyl, iso-C17)  (cytosol)
   Genes: ECDH10B_RS21580
   MetaNetX MNXR28710

151. isohexadecanoyl-Diacylglycerol kinase (IHXDGK), EC 2.7.1.107
   1,2-Diisohexadecanoyl-sn-glycerol + ATP => ADP + H+ + 1,2-diisohexadecanoyl-sn-glycerol 3-phosphate (14-methyl-pentadecanoyl, iso-C16)  (cytosol)
   Genes: ECDH10B_RS21580
   MetaNetX MNXR28715

152. isopentadecanoyl-Diacylglycerol kinase (IPDGK), EC 2.7.1.107
   1,2-Diisopentadecanoyl-sn-glycerol + ATP => ADP + H+ + 1,2-diisopentadecanoyl-sn-glycerol 3-phosphate (13-methyl-tetradecanoyl, iso-C15)  (cytosol)
   Genes: ECDH10B_RS21580
   MetaNetX MNXR28713

153. isotetradecanoyl-Diacylglycerol kinase (ITDGK), EC 2.7.1.107
   1,2-Diisotetradecanoyl-sn-glycerol + ATP => ADP + H+ + 1,2-diisotetradecanoyl-sn-glycerol 3-phosphate (12-methyl-tridecanoyl, iso-C14)  (cytosol)
   Genes: ECDH10B_RS21580
   MetaNetX MNXR28712

154. Lysophospholipase L1 (2-acylglycerophosphoethanolamine, n-C12:0) (LPLIPAL1E120), EC 3.1.1.5
   1-Acyl-sn-glycero-3-phosphoethanolamine (n-C12:0) + H2O => laurate + sn-Glycero-3-phosphoethanolamine + H+  (cytosol)
   Genes: ECDH10B_RS20430
   MetaNetX MNXR94194

155. Glycerophosphodiester phosphodiesterase (Glycerophosphoethanolamine) (GPDDA2), EC 3.1.4.46
   sn-Glycero-3-phosphoethanolamine + H2O => Ethanolamine + Glycerol 3-phosphate + H+  (cytosol)
   Genes: ECDH10B_RS18405 or ECDH10B_RS12200
   MetaNetX MNXR2803

156. Lysophospholipase L1 (2-acylglycerophosphoethanolamine, n-C14:0) (LPLIPAL1E140), EC 3.1.1.5
   1-Acyl-sn-glycero-3-phosphoethanolamine (n-C14:0) + H2O => sn-Glycero-3-phosphoethanolamine + H+ + tetradecanoate (n-C14:0)  (cytosol)
   Genes: ECDH10B_RS20430
   MetaNetX MNXR3277

157. Lysophospholipase L1 (2-acylglycerophosphoethanolamine, n-C14:1) (LPLIPAL1E141), EC 3.1.1.5
   1-Acyl-sn-glycero-3-phosphoethanolamine (n-C14:1) + H2O => sn-Glycero-3-phosphoethanolamine + H+ + tetradecenoate (n-C14:1)  (cytosol)
   Genes: ECDH10B_RS20430
   MetaNetX MNXR94195

158. Lysophospholipase L1 (2-acylglycerophosphoethanolamine, n-C16:0) (LPLIPAL1E160), EC 3.1.1.5
   1-Acyl-sn-glycero-3-phosphoethanolamine (n-C16:0) + H2O => sn-Glycero-3-phosphoethanolamine + H+ + Hexadecanoate (n-C16:0)  (cytosol)
   Genes: ECDH10B_RS20430
   MetaNetX MNXR3279

159. Lysophospholipase L1 (2-acylglycerophosphoethanolamine, n-C16:1) (LPLIPAL1E161), EC 3.1.1.5
   1-Acyl-sn-glycero-3-phosphoethanolamine (n-C16:1) + H2O => sn-Glycero-3-phosphoethanolamine + H+ + Hexadecenoate (n-C16:1)  (cytosol)
   Genes: ECDH10B_RS20430
   MetaNetX MNXR94196

160. Lysophospholipase L1 (2-acylglycerophosphoethanolamine, n-C18:0) (LPLIPAL1E180), EC 3.1.1.5
   1-Acyl-sn-glycero-3-phosphoethanolamine (n-C18:0) + H2O => sn-Glycero-3-phosphoethanolamine + H+ + octadecanoate (n-C18:0)  (cytosol)
   Genes: ECDH10B_RS20430
   MetaNetX MNXR80382

161. Lysophospholipase L1 (2-acylglycerophosphoethanolamine, n-C18:1) (LPLIPAL1E181), EC 3.1.1.5
   1-Acyl-sn-glycero-3-phosphoethanolamine (n-C18:1) + H2O => sn-Glycero-3-phosphoethanolamine + H+ + octadecenoate (n-C18:1)  (cytosol)
   Genes: ECDH10B_RS20430
   MetaNetX MNXR80383

162. Lysophospholipase L1 (2-acylglycerophosphoglycerol, n-C12:0) (LPLIPAL1G120), EC 3.1.1.5
   1-Acyl-sn-glycero-3-phosphoglycerol (n-C12:0) + H2O => laurate + Glycerophosphoglycerol + H+  (cytosol)
   Genes: ECDH10B_RS20430
   MetaNetX MNXR94197

163. Glycerophosphodiester phosphodiesterase (Glycerophosphoglycerol) (GPDDA4), EC 3.1.4.46
   Glycerophosphoglycerol + H2O => Glycerol 3-phosphate + Glycerol + H+  (cytosol)
   Genes: ECDH10B_RS18405 or ECDH10B_RS12200
   MetaNetX MNXR69183

164. Lysophospholipase L1 (2-acylglycerophosphoglycerol, n-C14:0) (LPLIPAL1G140), EC 3.1.1.5
   1-Acyl-sn-glycero-3-phosphoglycerol (n-C14:0) + H2O => Glycerophosphoglycerol + H+ + tetradecanoate (n-C14:0)  (cytosol)
   Genes: ECDH10B_RS20430
   MetaNetX MNXR94198

165. Lysophospholipase L1 (2-acylglycerophosphoglycerol, n-C14:1) (LPLIPAL1G141), EC 3.1.1.5
   1-Acyl-sn-glycero-3-phosphoglycerol (n-C14:1) + H2O => Glycerophosphoglycerol + H+ + tetradecenoate (n-C14:1)  (cytosol)
   Genes: ECDH10B_RS20430
   MetaNetX MNXR94199

166. Lysophospholipase L1 (2-acylglycerophosphoglycerol, n-C16:0) (LPLIPAL1G160), EC 3.1.1.5
   1-Acyl-sn-glycero-3-phosphoglycerol (n-C16:0) + H2O => Glycerophosphoglycerol + H+ + Hexadecanoate (n-C16:0)  (cytosol)
   Genes: ECDH10B_RS20430
   MetaNetX MNXR94200

167. Lysophospholipase L1 (2-acylglycerophosphoglycerol, n-C16:1) (LPLIPAL1G161), EC 3.1.1.5
   1-Acyl-sn-glycero-3-phosphoglycerol (n-C16:1) + H2O => Glycerophosphoglycerol + H+ + Hexadecenoate (n-C16:1)  (cytosol)
   Genes: ECDH10B_RS20430
   MetaNetX MNXR94201

168. Lysophospholipase L1 (2-acylglycerophosphoglycerol, n-C18:0) (LPLIPAL1G180), EC 3.1.1.5
   1-Acyl-sn-glycero-3-phosphoglycerol (n-C18:0) + H2O => Glycerophosphoglycerol + H+ + octadecanoate (n-C18:0)  (cytosol)
   Genes: ECDH10B_RS20430
   MetaNetX MNXR94202

169. Lysophospholipase L1 (2-acylglycerophosphoglycerol, n-C18:1) (LPLIPAL1G181), EC 3.1.1.5
   1-Acyl-sn-glycero-3-phosphoglycerol (n-C18:1) + H2O => Glycerophosphoglycerol + H+ + octadecenoate (n-C18:1)  (cytosol)
   Genes: ECDH10B_RS20430
   MetaNetX MNXR69346

170. Lysophospholipase L2 (2-acylglycerophosphotidate, n-C12:0) (LPLIPAL2A120), EC 3.1.1.5
   2-dodecanoyl-sn-glycerol 3-phosphate + H2O => laurate + Glycerol 3-phosphate + 2 H+  (cytosol)
   Genes: ECDH10B_RS20430
   MetaNetX MNXR69347

171. Lysophospholipase L2 (2-acylglycerophosphotidate, n-C14:0) (LPLIPAL2A140), EC 3.1.1.5
   2-tetradecanoyl-sn-glycerol 3-phosphate + H2O => Glycerol 3-phosphate + 2 H+ + tetradecanoate (n-C14:0)  (cytosol)
   Genes: ECDH10B_RS20430
   MetaNetX MNXR69348

172. Lysophospholipase L2 (2-acylglycerophosphotidate, n-C14:1) (LPLIPAL2A141), EC 3.1.1.5
   2-tetradec-7-enoyl-sn-glycerol 3-phosphate + H2O => Glycerol 3-phosphate + 2 H+ + tetradecenoate (n-C14:1)  (cytosol)
   Genes: ECDH10B_RS20430
   MetaNetX MNXR69349

173. Lysophospholipase L2 (2-acylglycerophosphotidate, n-C16:0) (LPLIPAL2A160), EC 3.1.1.5
   2-hexadecanoyl-sn-glycerol 3-phosphate + H2O => Glycerol 3-phosphate + 2 H+ + Hexadecanoate (n-C16:0)  (cytosol)
   Genes: ECDH10B_RS20430
   MetaNetX MNXR83224

174. Lysophospholipase L2 (2-acylglycerophosphotidate, n-C16:1) (LPLIPAL2A161), EC 3.1.1.5
   2-hexadec-9-enoyl-sn-glycerol 3-phosphate + H2O => Glycerol 3-phosphate + 2 H+ + Hexadecenoate (n-C16:1)  (cytosol)
   Genes: ECDH10B_RS20430
   MetaNetX MNXR80385

175. Lysophospholipase L2 (2-acylglycerophosphotidate, n-C18:0) (LPLIPAL2A180), EC 3.1.1.5
   2-octadecanoyl-sn-glycerol 3-phosphate + H2O => Glycerol 3-phosphate + 2 H+ + octadecanoate (n-C18:0)  (cytosol)
   Genes: ECDH10B_RS20430
   MetaNetX MNXR83225

176. Lysophospholipase L2 (2-acylglycerophosphotidate, n-C18:1) (LPLIPAL2A181), EC 3.1.1.5
   2-octadec-11-enoyl-sn-glycerol 3-phosphate + H2O => Glycerol 3-phosphate + 2 H+ + octadecenoate (n-C18:1)  (cytosol)
   Genes: ECDH10B_RS20430
   MetaNetX MNXR69352

177. Lysophospholipase L2 (2-acylglycerophosphoethanolamine, n-C12:0) (LPLIPAL2E120), EC 3.1.1.5
   2-Acyl-sn-glycero-3-phosphoethanolamine (n-C12:0) + H2O => laurate + sn-Glycero-3-phosphoethanolamine + H+  (cytosol)
   Genes: ECDH10B_RS20430
   MetaNetX MNXR94217

178. Lysophospholipase L2 (2-acylglycerophosphoethanolamine, n-C14:0) (LPLIPAL2E140), EC 3.1.1.5
   2-Acyl-sn-glycero-3-phosphoethanolamine (n-C14:0) + H2O => sn-Glycero-3-phosphoethanolamine + H+ + tetradecanoate (n-C14:0)  (cytosol)
   Genes: ECDH10B_RS20430
   MetaNetX MNXR3312

179. Lysophospholipase L2 (2-acylglycerophosphoethanolamine, n-C14:1) (LPLIPAL2E141), EC 3.1.1.5
   2-Acyl-sn-glycero-3-phosphoethanolamine (n-C14:1) + H2O => sn-Glycero-3-phosphoethanolamine + H+ + tetradecenoate (n-C14:1)  (cytosol)
   Genes: ECDH10B_RS20430
   MetaNetX MNXR94218

180. Lysophospholipase L2 (2-acylglycerophosphoethanolamine, n-C16:0) (LPLIPAL2E160), EC 3.1.1.5
   2-Acyl-sn-glycero-3-phosphoethanolamine (n-C16:0) + H2O => sn-Glycero-3-phosphoethanolamine + H+ + Hexadecanoate (n-C16:0)  (cytosol)
   Genes: ECDH10B_RS20430
   MetaNetX MNXR69370

181. Lysophospholipase L2 (2-acylglycerophosphoethanolamine, n-C16:1) (LPLIPAL2E161), EC 3.1.1.5
   2-Acyl-sn-glycero-3-phosphoethanolamine (n-C16:1) + H2O => sn-Glycero-3-phosphoethanolamine + H+ + Hexadecenoate (n-C16:1)  (cytosol)
   Genes: ECDH10B_RS20430
   MetaNetX MNXR94219

182. Lysophospholipase L2 (2-acylglycerophosphoethanolamine, n-C18:0) (LPLIPAL2E180), EC 3.1.1.5
   2-Acyl-sn-glycero-3-phosphoethanolamine (n-C18:0) + H2O => sn-Glycero-3-phosphoethanolamine + H+ + octadecanoate (n-C18:0)  (cytosol)
   Genes: ECDH10B_RS20430
   MetaNetX MNXR69371

183. Lysophospholipase L2 (2-acylglycerophosphoethanolamine, n-C18:1) (LPLIPAL2E181), EC 3.1.1.5
   2-Acyl-sn-glycero-3-phosphoethanolamine (n-C18:1) + H2O => sn-Glycero-3-phosphoethanolamine + H+ + octadecenoate (n-C18:1)  (cytosol)
   Genes: ECDH10B_RS20430
   MetaNetX MNXR94220

184. Lysophospholipase L2 (2-acylglycerophosphoglycerol, n-C12:0) (LPLIPAL2G120), EC 3.1.1.5
   2-Acyl-sn-glycero-3-phosphoglycerol (n-C12:0) + H2O => laurate + Glycerophosphoglycerol + H+  (cytosol)
   Genes: ECDH10B_RS20430
   MetaNetX MNXR94221

185. Lysophospholipase L2 (2-acylglycerophosphoglycerol, n-C14:0) (LPLIPAL2G140), EC 3.1.1.5
   2-Acyl-sn-glycero-3-phosphoglycerol (n-C14:0) + H2O => Glycerophosphoglycerol + H+ + tetradecanoate (n-C14:0)  (cytosol)
   Genes: ECDH10B_RS20430
   MetaNetX MNXR94222

186. Lysophospholipase L2 (2-acylglycerophosphoglycerol, n-C14:1) (LPLIPAL2G141), EC 3.1.1.5
   2-Acyl-sn-glycero-3-phosphoglycerol (n-C14:1) + H2O => Glycerophosphoglycerol + H+ + tetradecenoate (n-C14:1)  (cytosol)
   Genes: ECDH10B_RS20430
   MetaNetX MNXR94223

187. Lysophospholipase L2 (2-acylglycerophosphoglycerol, n-C16:0) (LPLIPAL2G160), EC 3.1.1.5
   2-Acyl-sn-glycero-3-phosphoglycerol (n-C16:0) + H2O => Glycerophosphoglycerol + H+ + Hexadecanoate (n-C16:0)  (cytosol)
   Genes: ECDH10B_RS20430
   MetaNetX MNXR94224

188. Lysophospholipase L2 (2-acylglycerophosphoglycerol, n-C16:1) (LPLIPAL2G161), EC 3.1.1.5
   2-Acyl-sn-glycero-3-phosphoglycerol (n-C16:1) + H2O => Glycerophosphoglycerol + H+ + Hexadecenoate (n-C16:1)  (cytosol)
   Genes: ECDH10B_RS20430
   MetaNetX MNXR94225

189. Lysophospholipase L2 (2-acylglycerophosphoglycerol, n-C18:0) (LPLIPAL2G180), EC 3.1.1.5
   2-Acyl-sn-glycero-3-phosphoglycerol (n-C18:0) + H2O => Glycerophosphoglycerol + H+ + octadecanoate (n-C18:0)  (cytosol)
   Genes: ECDH10B_RS20430
   MetaNetX MNXR94226

190. Lysophospholipase L2 (2-acylglycerophosphoglycerol, n-C18:1) (LPLIPAL2G181), EC 3.1.1.5
   2-Acyl-sn-glycero-3-phosphoglycerol (n-C18:1) + H2O => Glycerophosphoglycerol + H+ + octadecenoate (n-C18:1)  (cytosol)
   Genes: ECDH10B_RS20430
   MetaNetX MNXR94227